One subsystem of filtered-Reactions.tbl (DriesClose/Validation-PaRMMoSaHN), a genome-scale metabolic model of an organism or community that the file does not name: 14 reactions and 5 genes.

1. glycosyl hydrolase family 35 protein, EC 3.2.1.23
   H2O + Lactose-6-phosphate → Phosphate + LACT  (cytosol)
   Genes: (OCPOBL_00755 or OCPOBL_17950 or OCPOBL_21425) and (OCPOBL_25985 or OCPOBL_25990)

2. Lactose galactohydrolase, EC 3.2.1.108
   H2O + LACT → D-Glucose + Galactose  (cytosol)
   Genes: (OCPOBL_00755 or OCPOBL_17950 or OCPOBL_21425) and (OCPOBL_25985 or OCPOBL_25990)

3. Lactose galactohydrolase, EC 3.2.1.108
   H2O + LACT → Galactose + ALPHA-D-GLUCOSE  (cytosol)
   Genes: (OCPOBL_00755 or OCPOBL_17950 or OCPOBL_21425) and (OCPOBL_25985 or OCPOBL_25990)

4. beta-D-Galactosyl-1,4-beta-D-glucosylceramide galactohydrolase, EC 3.2.1.23
   H2O + LacCer → beta D-Galactose + Glucocerebroside  (cytosol)
   Genes: (OCPOBL_00755 or OCPOBL_17950 or OCPOBL_21425) and (OCPOBL_25985 or OCPOBL_25990)

5. 3-Ketolactose galactohydrolase, EC 3.2.1.23
   H2O + 3-Ketolactose → beta-D-Glucose + 3-Keto-beta-D-galactose  (cytosol)
   Genes: (OCPOBL_00755 or OCPOBL_17950 or OCPOBL_21425) and (OCPOBL_25985 or OCPOBL_25990)

6. Gal-beta1->3GalNAc-beta1->4Gal-beta1->4Glc-beta1->1'Cer galactohydrolase, EC 3.2.1.23
   H2O + GA1 → Galactose + GA2  (cytosol)
   Genes: (OCPOBL_00755 or OCPOBL_17950 or OCPOBL_21425) and (OCPOBL_25985 or OCPOBL_25990)

7. glycosyl hydrolase family 35 protein, EC 3.2.1.23
   H2O + GM1 ⇌ Galactose + GM2  (cytosol)
   Genes: (OCPOBL_00755 or OCPOBL_17950 or OCPOBL_21425) and (OCPOBL_25985 or OCPOBL_25990)

8. beta-D-Galactosyl-1,4-beta-D-glucosylceramide galactohydrolase, EC 3.2.1.23
   H2O + LacCer → Galactose + Glucocerebroside  (cytosol)
   Genes: (OCPOBL_00755 or OCPOBL_17950 or OCPOBL_21425) and (OCPOBL_25985 or OCPOBL_25990)

9. D-Galactosyl-N-acetyl-D-galactosaminyl-(N-acetylneuraminyl)-D- galactosyl-D-glucosylceramide galactohydrolase, EC 3.2.1.23
   H2O + GM1 → Galactose + GM2  (cytosol)
   Genes: (OCPOBL_00755 or OCPOBL_17950 or OCPOBL_21425) and (OCPOBL_25985 or OCPOBL_25990)

10. R06099, EC 3.2.1.23
   H2O + LacCer → Glucocerebroside + alpha-D-Galactose  (cytosol)
   Genes: (OCPOBL_00755 or OCPOBL_17950 or OCPOBL_21425) and (OCPOBL_25985 or OCPOBL_25990)

11. D-Galactosyl-N-acetyl-D-galactosaminyl-(N-acetylneuraminyl)-D- galactosyl-D-glucosylceramide galactohydrolase, EC 3.2.1.23
   H2O + GM1 → beta D-Galactose + GM2  (cytosol)
   Genes: (OCPOBL_00755 or OCPOBL_17950 or OCPOBL_21425) and (OCPOBL_25985 or OCPOBL_25990)

12. D-Galactosyl-N-acetyl-D-galactosaminyl-(N-acetylneuraminyl)-D- galactosyl-D-glucosylceramide galactohydrolase, EC 3.2.1.23
   H2O + GM1 → GM2 + alpha-D-Galactose  (cytosol)
   Genes: (OCPOBL_00755 or OCPOBL_17950 or OCPOBL_21425) and (OCPOBL_25985 or OCPOBL_25990)

13. Gal-beta1->3GalNAc-beta1->4Gal-beta1->4Glc-beta1->1'Cer galactohydrolase, EC 3.2.1.23
   H2O + GA1 → beta D-Galactose + GA2  (cytosol)
   Genes: (OCPOBL_00755 or OCPOBL_17950 or OCPOBL_21425) and (OCPOBL_25985 or OCPOBL_25990)

14. Gal-beta1->3GalNAc-beta1->4Gal-beta1->4Glc-beta1->1'Cer galactohydrolase, EC 3.2.1.23
   H2O + GA1 → GA2 + alpha-D-Galactose  (cytosol)
   Genes: (OCPOBL_00755 or OCPOBL_17950 or OCPOBL_21425) and (OCPOBL_25985 or OCPOBL_25990)

Genes: OCPOBL_00755, OCPOBL_17950, OCPOBL_21425, OCPOBL_25985, OCPOBL_25990

Subsystem: xyloglucan degradation II (exoglucanase)